A KEGG organism pathway
Organism: Shewanella baltica OS223 (Prokaryotes > Bacteria > other Gammaproteobacteria > Shewanella)
Projected from a reference pathway through KEGG orthologs, so not all of it need apply to this organism.

Reaction sequence 1:
(1) Pyruvate => (S)-2-Acetolactate. (S)-2-Acetolactate + CO2 <=> 2 Pyruvate (R00226, EC 2.2.1.6). Catalysed by acetolactate synthase I/II/III large subunit: Sbal223_1404, Sbal223_1973, Sbal223_3934; acetolactate synthase I/III small subunit: Sbal223_1972; acetolactate synthase II small subunit: Sbal223_3933.
(2) (S)-2-Acetolactate <=> 3-Hydroxy-3-methyl-2-oxobutanoic acid (R05071, EC 1.1.1.86). Catalysed by ketol-acid reductoisomerase: Sbal223_3935.
(3) 3-Hydroxy-3-methyl-2-oxobutanoic acid => (R)-2,3-Dihydroxy-3-methylbutanoate. (R)-2,3-Dihydroxy-3-methylbutanoate + NADP+ <=> 3-Hydroxy-3-methyl-2-oxobutanoic acid + NADPH + H+ (R04440, EC 1.1.1.86). Catalysed by ketol-acid reductoisomerase: Sbal223_3935.
  Alternative to steps 2-3: (S)-2-Acetolactate => (R)-2,3-Dihydroxy-3-methylbutanoate. (R)-2,3-Dihydroxy-3-methylbutanoate + NADP+ <=> (S)-2-Acetolactate + NADPH + H+ (R04439, EC 1.1.1.86). Catalysed by ketol-acid reductoisomerase: Sbal223_3935.
(4) (R)-2,3-Dihydroxy-3-methylbutanoate => 3-Methyl-2-oxobutanoic acid. (R)-2,3-Dihydroxy-3-methylbutanoate <=> 3-Methyl-2-oxobutanoic acid + H2O (R04441, EC 4.2.1.9). Catalysed by dihydroxy-acid dehydratase: Sbal223_3932.
(5) 3-Methyl-2-oxobutanoic acid <=> L-Valine. L-Valine + 2-Oxoglutarate <=> 3-Methyl-2-oxobutanoic acid + L-Glutamate (R01214, EC 2.6.1.42). Catalysed by branched-chain amino acid aminotransferase: Sbal223_3951.
(6) New starting compound: 2-Oxobutanoate => (S)-2-Aceto-2-hydroxybutanoate. Pyruvate + 2-Oxobutanoate <=> (S)-2-Aceto-2-hydroxybutanoate + CO2 (R08648, EC 2.2.1.6). Catalysed by acetolactate synthase I/II/III large subunit: Sbal223_1404, Sbal223_1973, Sbal223_3934; acetolactate synthase I/III small subunit: Sbal223_1972; acetolactate synthase II small subunit: Sbal223_3933.
(7) (S)-2-Aceto-2-hydroxybutanoate <=> (R)-3-Hydroxy-3-methyl-2-oxopentanoate (R05069, EC 1.1.1.86). Catalysed by ketol-acid reductoisomerase: Sbal223_3935.
(8) (R)-3-Hydroxy-3-methyl-2-oxopentanoate => (R)-2,3-Dihydroxy-3-methylpentanoate. (R)-2,3-Dihydroxy-3-methylpentanoate + NADP+ <=> (R)-3-Hydroxy-3-methyl-2-oxopentanoate + NADPH + H+ (R05068, EC 1.1.1.86). Catalysed by ketol-acid reductoisomerase: Sbal223_3935.
(9) (R)-2,3-Dihydroxy-3-methylpentanoate => (S)-3-Methyl-2-oxopentanoic acid. (R)-2,3-Dihydroxy-3-methylpentanoate <=> (S)-3-Methyl-2-oxopentanoic acid + H2O (R05070, EC 4.2.1.9). Catalysed by dihydroxy-acid dehydratase: Sbal223_3932.
(10) (S)-3-Methyl-2-oxopentanoic acid <=> L-Isoleucine. L-Isoleucine + 2-Oxoglutarate <=> (S)-3-Methyl-2-oxopentanoic acid + L-Glutamate (R02199, EC 2.6.1.42). Catalysed by branched-chain amino acid aminotransferase: Sbal223_3951.

Reaction sequence 2:
(1) L-Aspartate => 4-Phospho-L-aspartate. ATP + L-Aspartate <=> ADP + 4-Phospho-L-aspartate (R00480, EC 2.7.2.4). Catalysed by aspartate kinase: Sbal223_1251, Sbal223_3658; bifunctional aspartokinase / homoserine dehydrogenase 1: Sbal223_3086; bifunctional aspartokinase / homoserine dehydrogenase 2: Sbal223_0565.
(2) 4-Phospho-L-aspartate => L-Aspartate 4-semialdehyde. L-Aspartate 4-semialdehyde + Orthophosphate + NADP+ <=> 4-Phospho-L-aspartate + NADPH + H+ (R02291, EC 1.2.1.11). Catalysed by aspartate-semialdehyde dehydrogenase: Sbal223_1615.
(3) L-Aspartate 4-semialdehyde => (2S,4S)-4-Hydroxy-2,3,4,5-tetrahydrodipicolinate. L-Aspartate 4-semialdehyde + Pyruvate <=> (2S,4S)-4-Hydroxy-2,3,4,5-tetrahydrodipicolinate + H2O (R10147, EC 4.3.3.7). Catalysed by 4-hydroxy-tetrahydrodipicolinate synthase: Sbal223_1792.
(4) (2S,4S)-4-Hydroxy-2,3,4,5-tetrahydrodipicolinate => 2,3,4,5-Tetrahydrodipicolinate. 2,3,4,5-Tetrahydrodipicolinate + NAD+ + H2O <=> (2S,4S)-4-Hydroxy-2,3,4,5-tetrahydrodipicolinate + NADH + H+ (R04198, EC 1.17.1.8). Catalysed by 4-hydroxy-tetrahydrodipicolinate reductase: Sbal223_1050. Alternatively: 2,3,4,5-Tetrahydrodipicolinate + NADP+ + H2O <=> (2S,4S)-4-Hydroxy-2,3,4,5-tetrahydrodipicolinate + NADPH + H+ (R04199, EC 1.17.1.8). Catalysed by 4-hydroxy-tetrahydrodipicolinate reductase: Sbal223_1050.
(5) 2,3,4,5-Tetrahydrodipicolinate => N-Succinyl-2-L-amino-6-oxoheptanedioate. Succinyl-CoA + 2,3,4,5-Tetrahydrodipicolinate + H2O <=> CoA + N-Succinyl-2-L-amino-6-oxoheptanedioate (R04365, EC 2.3.1.117). Catalysed by 2,3,4,5-tetrahydropyridine-2,6-dicarboxylate N-succinyltransferase: Sbal223_2905.
(6) N-Succinyl-2-L-amino-6-oxoheptanedioate => N-Succinyl-LL-2,6-diaminoheptanedioate. N-Succinyl-LL-2,6-diaminoheptanedioate + 2-Oxoglutarate <=> N-Succinyl-2-L-amino-6-oxoheptanedioate + L-Glutamate (R04475, EC 2.6.1.17). Catalysed by acetylornithine/N-succinyldiaminopimelate aminotransferase: Sbal223_3697.
(7) N-Succinyl-LL-2,6-diaminoheptanedioate => LL-2,6-Diaminoheptanedioate. N-Succinyl-LL-2,6-diaminoheptanedioate + H2O <=> Succinate + LL-2,6-Diaminoheptanedioate (R02734, EC 3.5.1.18). Catalysed by succinyl-diaminopimelate desuccinylase: Sbal223_1992.
(8) LL-2,6-Diaminoheptanedioate <=> meso-2,6-Diaminoheptanedioate (R02735, EC 5.1.1.7). Catalysed by diaminopimelate epimerase: Sbal223_3896.
(9) meso-2,6-Diaminoheptanedioate => L-Lysine. meso-2,6-Diaminoheptanedioate <=> L-Lysine + CO2 (R00451, EC 4.1.1.20). Catalysed by diaminopimelate decarboxylase: Sbal223_3897.

Reaction sequence 3 (genes listed for only part of it):
(1) L-Aspartate => 4-Phospho-L-aspartate. Reaction R00480 (Sbal223_1251, Sbal223_3658, Sbal223_3086, Sbal223_0565), as in step 1 of reaction sequence 2.
(2) 4-Phospho-L-aspartate => L-Aspartate 4-semialdehyde. Reaction R02291 (Sbal223_1615), as in step 2 of reaction sequence 2.
(3) L-Aspartate 4-semialdehyde => L-Homoserine. L-Homoserine + NAD+ <=> L-Aspartate 4-semialdehyde + NADH + H+ (R01773, EC 1.1.1.3). Catalysed by bifunctional aspartokinase / homoserine dehydrogenase 1: Sbal223_3086; bifunctional aspartokinase / homoserine dehydrogenase 2: Sbal223_0565. Alternatively: L-Homoserine + NADP+ <=> L-Aspartate 4-semialdehyde + NADPH + H+ (R01775, EC 1.1.1.3). Catalysed by bifunctional aspartokinase / homoserine dehydrogenase 1: Sbal223_3086; bifunctional aspartokinase / homoserine dehydrogenase 2: Sbal223_0565.
(4) L-Homoserine => O-Succinyl-L-homoserine. Succinyl-CoA + L-Homoserine <=> CoA + O-Succinyl-L-homoserine (R01777, EC 2.3.1.46). Catalysed by homoserine O-succinyltransferase/O-acetyltransferase: Sbal223_2858.
(5) O-Succinyl-L-homoserine => L-Cystathionine. O-Succinyl-L-homoserine + L-Cysteine <=> L-Cystathionine + Succinate (R03260, EC 2.5.1.48). Catalysed by cystathionine gamma-synthase: Sbal223_0564.
(6) From the product of step 3: L-Homoserine => O-Phospho-L-homoserine. ATP + L-Homoserine <=> ADP + O-Phospho-L-homoserine (R01771, EC 2.7.1.39). Catalysed by homoserine kinase: Sbal223_3085.
(7) O-Phospho-L-homoserine => L-Cystathionine. Reaction R13363. No gene is listed for this step.
(8) L-Cystathionine => L-Homocysteine. L-Cystathionine + H2O <=> L-Homocysteine + Ammonia + Pyruvate (R01286, EC 4.4.1.13). Catalysed by cysteine-S-conjugate beta-lyase: Sbal223_2452.
(9) L-Homocysteine => L-Methionine. 5-Methyltetrahydrofolate + L-Homocysteine <=> Tetrahydrofolate + L-Methionine (R00946, EC 2.1.1.13). Catalysed by 5-methyltetrahydrofolate--homocysteine methyltransferase: Sbal223_0995. Alternatively: 5-Methyltetrahydropteroyltri-L-glutamate + L-Homocysteine <=> Tetrahydropteroyltri-L-glutamate + L-Methionine (R04405, EC 2.1.1.14). Catalysed by 5-methyltetrahydropteroyltriglutamate--homocysteine methyltransferase: Sbal223_1232, Sbal223_3572.

Reaction sequence 4:
(1) 5-Phospho-alpha-D-ribose 1-diphosphate => 1-(5-Phospho-D-ribosyl)-ATP. 1-(5-Phospho-D-ribosyl)-ATP + Diphosphate <=> ATP + 5-Phospho-alpha-D-ribose 1-diphosphate (R01071, EC 2.4.2.17). Catalysed by ATP phosphoribosyltransferase: Sbal223_1933.
(2) 1-(5-Phospho-D-ribosyl)-ATP => Phosphoribosyl-AMP. 1-(5-Phospho-D-ribosyl)-ATP + H2O <=> Phosphoribosyl-AMP + Diphosphate (R04035, EC 3.6.1.31). Catalysed by phosphoribosyl-AMP cyclohydrolase / phosphoribosyl-ATP pyrophosphohydrolase: Sbal223_1926.
(3) Phosphoribosyl-AMP => 5-(5-Phospho-D-ribosylaminoformimino)-1-(5-phosphoribosyl)-imidazole-4-carboxamide. Phosphoribosyl-AMP + H2O <=> 5-(5-Phospho-D-ribosylaminoformimino)-1-(5-phosphoribosyl)-imidazole-4-carboxamide (R04037, EC 3.5.4.19). Catalysed by phosphoribosyl-AMP cyclohydrolase / phosphoribosyl-ATP pyrophosphohydrolase: Sbal223_1926.
(4) 5-(5-Phospho-D-ribosylaminoformimino)-1-(5-phosphoribosyl)-imidazole-4-carboxamide <=> N-(5'-Phospho-D-1'-ribulosylformimino)-5-amino-1-(5''-phospho-D-ribosyl)-4-imidazolecarboxamide (R04640, EC 5.3.1.16). Catalysed by phosphoribosylformimino-5-aminoimidazole carboxamide ribotide isomerase: Sbal223_1928.
(5) N-(5'-Phospho-D-1'-ribulosylformimino)-5-amino-1-(5''-phospho-D-ribosyl)-4-imidazolecarboxamide => D-erythro-1-(Imidazol-4-yl)glycerol 3-phosphate. N-(5'-Phospho-D-1'-ribulosylformimino)-5-amino-1-(5''-phospho-D-ribosyl)-4-imidazolecarboxamide + L-Glutamine <=> D-erythro-1-(Imidazol-4-yl)glycerol 3-phosphate + 1-(5'-Phosphoribosyl)-5-amino-4-imidazolecarboxamide + L-Glutamate (R04558, EC 4.3.2.10). Catalysed by imidazole glycerol-phosphate synthase subunit HisF: Sbal223_1927; imidazole glycerol-phosphate synthase subunit HisH: Sbal223_1929.
(6) D-erythro-1-(Imidazol-4-yl)glycerol 3-phosphate => 3-(Imidazol-4-yl)-2-oxopropyl phosphate. D-erythro-1-(Imidazol-4-yl)glycerol 3-phosphate <=> 3-(Imidazol-4-yl)-2-oxopropyl phosphate + H2O (R03457, EC 4.2.1.19). Catalysed by imidazoleglycerol-phosphate dehydratase / histidinol-phosphatase: Sbal223_1930.
(7) 3-(Imidazol-4-yl)-2-oxopropyl phosphate => L-Histidinol phosphate. L-Histidinol phosphate + 2-Oxoglutarate <=> 3-(Imidazol-4-yl)-2-oxopropyl phosphate + L-Glutamate (R03243, EC 2.6.1.9). Catalysed by histidinol-phosphate aminotransferase: Sbal223_1931.
(8) L-Histidinol phosphate => L-Histidinol. L-Histidinol phosphate + H2O <=> L-Histidinol + Orthophosphate (R03013, EC 3.1.3.15). Catalysed by imidazoleglycerol-phosphate dehydratase / histidinol-phosphatase: Sbal223_1930.
(9) L-Histidinol => L-Histidinal. L-Histidinol + NAD+ <=> L-Histidinal + NADH + H+ (R03012, EC 1.1.1.23). Catalysed by histidinol dehydrogenase: Sbal223_1932.
(10) L-Histidinal => L-Histidine. L-Histidinal + H2O + NAD+ <=> L-Histidine + NADH + H+ (R01163, EC 1.1.1.23). Catalysed by histidinol dehydrogenase: Sbal223_1932.

Reaction sequence 5:
(1) Phosphoenolpyruvate + D-Erythrose 4-phosphate => 2-Dehydro-3-deoxy-D-arabino-heptonate 7-phosphate. Phosphoenolpyruvate + D-Erythrose 4-phosphate + H2O <=> 2-Dehydro-3-deoxy-D-arabino-heptonate 7-phosphate + Orthophosphate (R01826, EC 2.5.1.54). Catalysed by 3-deoxy-7-phosphoheptulonate synthase: Sbal223_1861, Sbal223_3099, Sbal223_3646.
(2) 2-Dehydro-3-deoxy-D-arabino-heptonate 7-phosphate => 3-Dehydroquinate. 2-Dehydro-3-deoxy-D-arabino-heptonate 7-phosphate <=> 3-Dehydroquinate + Orthophosphate (R03083, EC 4.2.3.4). Catalysed by 3-dehydroquinate synthase: Sbal223_4002.
(3) 3-Dehydroquinate => 3-Dehydroshikimate. 3-Dehydroquinate <=> 3-Dehydroshikimate + H2O (R03084, EC 4.2.1.10). Catalysed by 3-dehydroquinate dehydratase II: Sbal223_3798.
(4) 3-Dehydroshikimate => Shikimate. Shikimate + NADP+ <=> 3-Dehydroshikimate + NADPH + H+ (R02413, EC 1.1.1.25). Catalysed by shikimate dehydrogenase: Sbal223_0039.
(5) Shikimate => Shikimate 3-phosphate. ATP + Shikimate <=> ADP + Shikimate 3-phosphate (R02412, EC 2.7.1.71). Catalysed by shikimate kinase: Sbal223_4003.
(6) Shikimate 3-phosphate => 5-O-(1-Carboxyvinyl)-3-phosphoshikimate. Phosphoenolpyruvate + Shikimate 3-phosphate <=> Orthophosphate + 5-O-(1-Carboxyvinyl)-3-phosphoshikimate (R03460, EC 2.5.1.19). Catalysed by 3-phosphoshikimate 1-carboxyvinyltransferase: Sbal223_2064.
(7) 5-O-(1-Carboxyvinyl)-3-phosphoshikimate => Chorismate. 5-O-(1-Carboxyvinyl)-3-phosphoshikimate <=> Chorismate + Orthophosphate (R01714, EC 4.2.3.5). Catalysed by chorismate synthase: Sbal223_1607.

Reaction sequence 6:
(1) Chorismate => Anthranilate. Chorismate + Ammonia <=> Anthranilate + Pyruvate + H2O (R00985, EC 4.1.3.27). Catalysed by anthranilate synthase component I: Sbal223_1664; anthranilate synthase component II: Sbal223_1663. Alternatively: Chorismate + L-Glutamine <=> Anthranilate + Pyruvate + L-Glutamate (R00986, EC 4.1.3.27). Catalysed by anthranilate synthase component I: Sbal223_1664; anthranilate synthase component II: Sbal223_1663.
(2) Anthranilate => N-(5-Phospho-D-ribosyl)anthranilate. N-(5-Phospho-D-ribosyl)anthranilate + Diphosphate <=> Anthranilate + 5-Phospho-alpha-D-ribose 1-diphosphate (R01073, EC 2.4.2.18). Catalysed by anthranilate phosphoribosyltransferase: Sbal223_1662.
(3) N-(5-Phospho-D-ribosyl)anthranilate <=> 1-(2-Carboxyphenylamino)-1-deoxy-D-ribulose 5-phosphate (R03509, EC 5.3.1.24). Catalysed by indole-3-glycerol phosphate synthase / phosphoribosylanthranilate isomerase: Sbal223_1661.
(4) 1-(2-Carboxyphenylamino)-1-deoxy-D-ribulose 5-phosphate => Indoleglycerol phosphate. 1-(2-Carboxyphenylamino)-1-deoxy-D-ribulose 5-phosphate <=> Indoleglycerol phosphate + CO2 + H2O (R03508, EC 4.1.1.48). Catalysed by indole-3-glycerol phosphate synthase / phosphoribosylanthranilate isomerase: Sbal223_1661.
(5) Indoleglycerol phosphate => L-Tryptophan. L-Serine + Indoleglycerol phosphate <=> L-Tryptophan + D-Glyceraldehyde 3-phosphate + H2O (R02722, EC 4.2.1.20). Catalysed by tryptophan synthase alpha chain: Sbal223_1659; tryptophan synthase beta chain: Sbal223_1660.

Reaction sequence 7:
(1) Glycerone phosphate <=> D-Glyceraldehyde 3-phosphate. D-Glyceraldehyde 3-phosphate <=> Glycerone phosphate (R01015, EC 5.3.1.1). Catalysed by triosephosphate isomerase (TIM): Sbal223_1124.
(2) D-Glyceraldehyde 3-phosphate <=> 3-Phospho-D-glyceroyl phosphate. D-Glyceraldehyde 3-phosphate + Orthophosphate + NAD+ <=> 3-Phospho-D-glyceroyl phosphate + NADH + H+ (R01061, EC 1.2.1.12). Catalysed by glyceraldehyde 3-phosphate dehydrogenase (phosphorylating): Sbal223_2229, Sbal223_2231.
(3) 3-Phospho-D-glyceroyl phosphate <=> 3-Phospho-D-glycerate. ATP + 3-Phospho-D-glycerate <=> ADP + 3-Phospho-D-glyceroyl phosphate (R01512, EC 2.7.2.3). Catalysed by phosphoglycerate kinase: Sbal223_3463.
(4) 3-Phospho-D-glycerate <=> 2-Phospho-D-glycerate. 2-Phospho-D-glycerate <=> 3-Phospho-D-glycerate (R01518, EC 5.4.2.12). Catalysed by 2,3-bisphosphoglycerate-independent phosphoglycerate mutase: Sbal223_0047.
(5) 2-Phospho-D-glycerate <=> Phosphoenolpyruvate. 2-Phospho-D-glycerate <=> Phosphoenolpyruvate + H2O (R00658, EC 4.2.1.11). Catalysed by enolase 1/2/3: Sbal223_1237.
(6) Phosphoenolpyruvate => Pyruvate. ATP + Pyruvate <=> ADP + Phosphoenolpyruvate (R00200, EC 2.7.1.40). Catalysed by pyruvate kinase: Sbal223_2256.

Reaction sequence 8:
(1) D-Fructose 6-phosphate + D-Glyceraldehyde 3-phosphate <=> D-Erythrose 4-phosphate + D-Xylulose 5-phosphate (R01067, EC 2.2.1.1). Catalysed by transketolase: Sbal223_3465.
(2) D-Erythrose 4-phosphate + D-Fructose 6-phosphate <=> Sedoheptulose 7-phosphate + D-Glyceraldehyde 3-phosphate. Sedoheptulose 7-phosphate + D-Glyceraldehyde 3-phosphate <=> D-Erythrose 4-phosphate + D-Fructose 6-phosphate (R08575, EC 2.2.1.2). Catalysed by transaldolase: Sbal223_3245.
(3) Sedoheptulose 7-phosphate + D-Glyceraldehyde 3-phosphate <=> D-Ribose 5-phosphate + D-Xylulose 5-phosphate (R01641, EC 2.2.1.1). Catalysed by transketolase: Sbal223_3465.
(4) D-Xylulose 5-phosphate <=> D-Ribulose 5-phosphate. D-Ribulose 5-phosphate <=> D-Xylulose 5-phosphate (R01529, EC 5.1.3.1). Catalysed by ribulose-phosphate 3-epimerase: Sbal223_3997.
(5) D-Ribulose 5-phosphate <=> D-Ribose 5-phosphate. D-Ribose 5-phosphate <=> D-Ribulose 5-phosphate (R01056, EC 5.3.1.6). Catalysed by ribose 5-phosphate isomerase A: Sbal223_1064.

Reaction sequence 9:
(1) Oxaloacetate + Acetyl-CoA => Citrate. Citrate + CoA <=> Acetyl-CoA + H2O + Oxaloacetate (R00351, EC 2.3.3.1, 2.3.3.5). Catalysed by citrate synthase: Sbal223_1831; 2-methylcitrate synthase: Sbal223_3946.
(2) Citrate => Isocitrate. Citrate <=> cis-Aconitate + H2O (R01325, EC 4.2.1.3). Catalysed by aconitate hydratase 2 / 2-methylisocitrate dehydratase: Sbal223_3848. Then: Isocitrate <=> cis-Aconitate + H2O (R01900, EC 4.2.1.3). Catalysed by aconitate hydratase 2 / 2-methylisocitrate dehydratase: Sbal223_3848. Alternatively: Citrate <=> Isocitrate (R01324, EC 4.2.1.3). Catalysed by aconitate hydratase 2 / 2-methylisocitrate dehydratase: Sbal223_3848.
(3) Isocitrate => 2-Oxoglutarate. Isocitrate + NADP+ <=> Oxalosuccinate + NADPH + H+ (R01899, EC 1.1.1.42). Catalysed by isocitrate dehydrogenase: Sbal223_1876. Then: Oxalosuccinate <=> 2-Oxoglutarate + CO2 (R00268, EC 1.1.1.42). Catalysed by isocitrate dehydrogenase: Sbal223_1876. Alternatively: Isocitrate + NADP+ <=> 2-Oxoglutarate + CO2 + NADPH + H+ (R00267, EC 1.1.1.42). Catalysed by isocitrate dehydrogenase: Sbal223_1876. Alternatively: Isocitrate + NAD+ <=> 2-Oxoglutarate + CO2 + NADH + H+ (R00709, EC 1.1.1.41). Catalysed by isocitrate dehydrogenase (NAD+): Sbal223_2992.

Reaction sequence 10:
(1) 3-Phospho-D-glycerate <=> 3-Phosphonooxypyruvate. 3-Phospho-D-glycerate + NAD+ <=> 3-Phosphonooxypyruvate + NADH + H+ (R01513, EC 1.1.1.95). Catalysed by D-3-phosphoglycerate dehydrogenase / 2-oxoglutarate reductase: Sbal223_0861.
(2) 3-Phosphonooxypyruvate <=> O-Phospho-L-serine. O-Phospho-L-serine + 2-Oxoglutarate <=> 3-Phosphonooxypyruvate + L-Glutamate (R04173, EC 2.6.1.52). Catalysed by phosphoserine aminotransferase: Sbal223_2059.
(3) O-Phospho-L-serine => L-Serine. O-Phospho-L-serine + H2O <=> L-Serine + Orthophosphate (R00582, EC 3.1.3.3). Catalysed by phosphoserine phosphatase: Sbal223_1145.

Reaction sequence 11:
(1) Chorismate <=> Prephenate (R01715, EC 5.4.99.5). Catalysed by chorismate mutase / prephenate dehydratase: Sbal223_3093; chorismate mutase / prephenate dehydrogenase: Sbal223_3098.
(2) Prephenate => Phenylpyruvate. Prephenate <=> Phenylpyruvate + H2O + CO2 (R01373, EC 4.2.1.51). Catalysed by chorismate mutase / prephenate dehydratase: Sbal223_3093.
(3) Phenylpyruvate => L-Phenylalanine. L-Phenylalanine + 2-Oxoglutarate <=> Phenylpyruvate + L-Glutamate (R00694, EC 2.6.1.1, 2.6.1.57, 2.6.1.9). Catalysed by aspartate aminotransferase: Sbal223_2063; histidinol-phosphate aminotransferase: Sbal223_1931; aromatic-amino-acid transaminase: Sbal223_2228.

Reaction sequence 12:
(1) Chorismate => Prephenate. Reaction R01715 (Sbal223_3093, Sbal223_3098), as in step 1 of reaction sequence 11.
(2) Prephenate => 3-(4-Hydroxyphenyl)pyruvate. Prephenate + NAD+ <=> 3-(4-Hydroxyphenyl)pyruvate + CO2 + NADH + H+ (R01728, EC 1.3.1.12). Catalysed by chorismate mutase / prephenate dehydrogenase: Sbal223_3098.
(3) 3-(4-Hydroxyphenyl)pyruvate => L-Tyrosine. L-Tyrosine + 2-Oxoglutarate <=> 3-(4-Hydroxyphenyl)pyruvate + L-Glutamate (R00734, EC 2.6.1.1, 2.6.1.57, 2.6.1.9). Catalysed by aspartate aminotransferase: Sbal223_2063; histidinol-phosphate aminotransferase: Sbal223_1931; aromatic-amino-acid transaminase: Sbal223_2228.

Reaction sequence 13:
(1) L-Glutamate => L-Glutamyl 5-phosphate. ATP + L-Glutamate <=> ADP + L-Glutamyl 5-phosphate (R00239, EC 2.7.2.11). Catalysed by glutamate 5-kinase: Sbal223_1037, Sbal223_4237.
(2) L-Glutamyl 5-phosphate => L-Glutamate 5-semialdehyde. L-Glutamate 5-semialdehyde + Orthophosphate + NADP+ <=> L-Glutamyl 5-phosphate + NADPH + H+ (R03313, EC 1.2.1.41). Catalysed by glutamate-5-semialdehyde dehydrogenase: Sbal223_1038, Sbal223_4238.
(3) L-Glutamate 5-semialdehyde => (S)-1-Pyrroline-5-carboxylate. L-Glutamate 5-semialdehyde <=> (S)-1-Pyrroline-5-carboxylate + H2O (R03314). Non-enzymatic.
(4) (S)-1-Pyrroline-5-carboxylate => L-Proline. L-Proline + NADP+ <=> (S)-1-Pyrroline-5-carboxylate + NADPH + H+ (R01251, EC 1.5.1.2). Catalysed by pyrroline-5-carboxylate reductase: Sbal223_1337.

Reaction sequence 14:
(1) Carbamoyl phosphate + L-Ornithine => L-Citrulline. Carbamoyl phosphate + L-Ornithine <=> Orthophosphate + L-Citrulline (R01398, EC 2.1.3.3). Catalysed by ornithine carbamoyltransferase: Sbal223_4012.
(2) L-Citrulline + L-Aspartate => N-(L-Arginino)succinate. ATP + L-Citrulline + L-Aspartate <=> AMP + Diphosphate + N-(L-Arginino)succinate (R01954, EC 6.3.4.5). Catalysed by argininosuccinate synthase: Sbal223_4011.
(3) N-(L-Arginino)succinate => L-Arginine + Fumarate. N-(L-Arginino)succinate <=> Fumarate + L-Arginine (R01086, EC 4.3.2.1). Catalysed by argininosuccinate lyase: Sbal223_4010.

Reaction sequence 15:
(1) L-Serine => O-Acetyl-L-serine. L-Serine + Acetyl-CoA <=> O-Acetyl-L-serine + CoA (R00586, EC 2.3.1.30). Catalysed by serine O-acetyltransferase: Sbal223_1959.
(2) O-Acetyl-L-serine + Hydrogen sulfide => L-Cysteine. O-Acetyl-L-serine + Hydrogen sulfide <=> L-Cysteine + Acetate (R00897, EC 2.5.1.47). Catalysed by cysteine synthase: Sbal223_1699, Sbal223_2267.

Reaction sequence 16 (genes listed for only part of it):
(1) L-Glutamate => N-Acetyl-L-glutamate. Acetyl-CoA + L-Glutamate <=> CoA + N-Acetyl-L-glutamate (R00259, EC 2.3.1.1). Catalysed by amino-acid N-acetyltransferase: Sbal223_0405.
(2) N-Acetyl-L-glutamate => N-Acetyl-L-glutamate 5-phosphate. ATP + N-Acetyl-L-glutamate <=> ADP + N-Acetyl-L-glutamate 5-phosphate (R02649, EC 2.7.2.8). Catalysed by acetylglutamate kinase: Sbal223_4013.
(3) N-Acetyl-L-glutamate 5-phosphate => N-Acetyl-L-glutamate 5-semialdehyde. N-Acetyl-L-glutamate 5-semialdehyde + Orthophosphate + NADP+ <=> N-Acetyl-L-glutamate 5-phosphate + NADPH + H+ (R03443, EC 1.2.1.38). Catalysed by N-acetyl-gamma-glutamyl-phosphate reductase: Sbal223_4014.
(4) N-Acetyl-L-glutamate 5-semialdehyde => N-Acetylornithine. N-Acetylornithine + 2-Oxoglutarate <=> N-Acetyl-L-glutamate 5-semialdehyde + L-Glutamate (R02283, EC 2.6.1.11). Catalysed by acetylornithine/N-succinyldiaminopimelate aminotransferase: Sbal223_3697.
(5) N-Acetylornithine + Carbamoyl phosphate => N-Acetyl-L-citrulline. Reaction R07245. No gene is listed for this step.
(6) N-Acetyl-L-citrulline => L-Citrulline. Reaction R09107. No gene is listed for this step.
(7) L-Citrulline + L-Aspartate => N-(L-Arginino)succinate. Reaction R01954 (Sbal223_4011), as in step 2 of reaction sequence 14.
(8) N-(L-Arginino)succinate => L-Arginine + Fumarate. Reaction R01086 (Sbal223_4010), as in step 3 of reaction sequence 14.

Reaction sequence 17 (genes listed for only part of it):
(1) Pyruvate => (R)-2-Methylmalate. Reaction R07399. No gene is listed for this step.
(2) (R)-2-Methylmalate => 2-Methylmaleate. (R)-2-Methylmalate <=> 2-Methylmaleate + H2O (R03896, EC 4.2.1.35). Catalysed by 3-isopropylmalate/(R)-2-methylmalate dehydratase large subunit: Sbal223_0413; 3-isopropylmalate/(R)-2-methylmalate dehydratase small subunit: Sbal223_0414.
(3) 2-Methylmaleate => D-erythro-3-Methylmalate. 2-Methylmaleate + H2O <=> D-erythro-3-Methylmalate (R03898, EC 4.2.1.35). Catalysed by 3-isopropylmalate/(R)-2-methylmalate dehydratase large subunit: Sbal223_0413; 3-isopropylmalate/(R)-2-methylmalate dehydratase small subunit: Sbal223_0414.
(4) D-erythro-3-Methylmalate => 2-Oxobutanoate. 2-Oxobutanoate + CO2 + NADH + H+ <=> D-erythro-3-Methylmalate + NAD+ (R00994, EC 1.1.1.85). Catalysed by 3-isopropylmalate dehydrogenase: Sbal223_0412.

Reaction sequence 18 (genes listed for only part of it):
(1) L-Methionine => S-Adenosyl-L-methionine. Orthophosphate + Diphosphate + S-Adenosyl-L-methionine <=> ATP + L-Methionine + H2O (R00177, EC 2.5.1.6). Catalysed by S-adenosylmethionine synthetase: Sbal223_0462, Sbal223_3466.
(2) S-Adenosyl-L-methionine => S-Adenosyl-L-homocysteine. Reaction R10404. No gene is listed for this step.
(3) S-Adenosyl-L-homocysteine => S-Ribosyl-L-homocysteine. S-Adenosyl-L-homocysteine + H2O <=> S-Ribosyl-L-homocysteine + Adenine (R00194, EC 3.2.2.9). Catalysed by adenosylhomocysteine nucleosidase: Sbal223_3137.
(4) S-Ribosyl-L-homocysteine => L-Homocysteine. S-Ribosyl-L-homocysteine <=> (S)-4,5-Dihydroxypentane-2,3-dione + L-Homocysteine (R01291, EC 4.4.1.21). Catalysed by S-ribosylhomocysteine lyase: Sbal223_3368.
(5) L-Homocysteine => L-Cystathionine. Reaction R10305. No gene is listed for this step.
(6) L-Cystathionine => L-Cysteine. Reaction R01001. No gene is listed for this step.

Further reactions:
  L-Threonine => 2-Oxobutanoate. L-Threonine <=> 2-Oxobutanoate + Ammonia (R00996, EC 4.3.1.19). Catalysed by threonine dehydratase: Sbal223_3931.
  O-Phospho-L-homoserine => L-Threonine. O-Phospho-L-homoserine + H2O <=> L-Threonine + Orthophosphate (R01466, EC 4.2.3.1). Catalysed by threonine synthase: Sbal223_3084.
  D-Fructose 1,6-bisphosphate <=> D-Glyceraldehyde 3-phosphate. D-Fructose 1,6-bisphosphate <=> Glycerone phosphate + D-Glyceraldehyde 3-phosphate (R01068, EC 4.1.2.13). Catalysed by fructose-bisphosphate aldolase, class II: Sbal223_3462.
  Prephenate => L-Arogenate. Oxaloacetate + L-Arogenate <=> L-Aspartate + Prephenate (R01731, EC 2.6.1.57). Catalysed by aromatic-amino-acid transaminase: Sbal223_2228.
  L-Arogenate => L-Phenylalanine. L-Arogenate <=> L-Phenylalanine + H2O + CO2 (R00691, EC 4.2.1.51). Catalysed by chorismate mutase / prephenate dehydratase: Sbal223_3093.
  D-Ribose 5-phosphate => 5-Phospho-alpha-D-ribose 1-diphosphate. ATP + D-Ribose 5-phosphate <=> AMP + 5-Phospho-alpha-D-ribose 1-diphosphate (R01049, EC 2.7.6.1). Catalysed by ribose-phosphate pyrophosphokinase: Sbal223_3550.
  3-Methyl-2-oxobutanoic acid => alpha-Isopropylmalate. alpha-Isopropylmalate + CoA <=> Acetyl-CoA + 3-Methyl-2-oxobutanoic acid + H2O (R01213, EC 2.3.3.13). Catalysed by 2-isopropylmalate synthase: Sbal223_0411.
  alpha-Isopropylmalate => (2R,3S)-3-Isopropylmalate. (2R,3S)-3-Isopropylmalate <=> alpha-Isopropylmalate (R10170, EC 4.2.1.33). Catalysed by 3-isopropylmalate/(R)-2-methylmalate dehydratase large subunit: Sbal223_0413; 3-isopropylmalate/(R)-2-methylmalate dehydratase small subunit: Sbal223_0414.
  (2R,3S)-3-Isopropylmalate => 4-Methyl-2-oxopentanoate. (2R,3S)-3-Isopropylmalate + NAD+ <=> 4-Methyl-2-oxopentanoate + CO2 + NADH + H+ (R10052, EC 1.1.1.85). Catalysed by 3-isopropylmalate dehydrogenase: Sbal223_0412.
  L-Aspartate <=> Oxaloacetate. L-Aspartate + 2-Oxoglutarate <=> Oxaloacetate + L-Glutamate (R00355, EC 2.6.1.1). Catalysed by aspartate aminotransferase: Sbal223_2063.
  L-Aspartate => L-Asparagine. ATP + L-Aspartate + L-Glutamine + H2O <=> AMP + Diphosphate + L-Asparagine + L-Glutamate (R00578, EC 6.3.5.4). Catalysed by asparagine synthase (glutamine-hydrolysing): Sbal223_2558.
  L-Glutamate => L-Glutamine. ATP + L-Glutamate + Ammonia <=> ADP + Orthophosphate + L-Glutamine (R00253, EC 6.3.1.2). Catalysed by glutamine synthetase: Sbal223_0311, Sbal223_2246, Sbal223_3193.
  L-Glutamine => L-Glutamate. 2 L-Glutamate + NADP+ <=> L-Glutamine + 2-Oxoglutarate + NADPH + H+ (R00114, EC 1.4.1.13). Catalysed by glutamate synthase (NADPH) large chain: Sbal223_3135; glutamate synthase (NADPH) small chain: Sbal223_3136.
  L-Threonine <=> Glycine. L-Threonine <=> Glycine + Acetaldehyde (R00751, EC 4.1.2.48). Catalysed by threonine aldolase: Sbal223_1352.
  Glycine <=> L-Serine. 5,10-Methylenetetrahydrofolate + Glycine + H2O <=> Tetrahydrofolate + L-Serine (R00945, EC 2.1.2.1). Catalysed by glycine hydroxymethyltransferase: Sbal223_1209.
  L-Serine => Pyruvate. L-Serine <=> Pyruvate + Ammonia (R00220, EC 4.3.1.17, 4.3.1.19). Catalysed by L-serine dehydratase: Sbal223_1942; threonine dehydratase: Sbal223_3931.
  2-Oxoglutarate <=> L-Glutamate. L-Alanine + 2-Oxoglutarate <=> Pyruvate + L-Glutamate (R00258, EC 2.6.1.2). Catalysed by alanine-synthesizing transaminase: Sbal223_2248.
  (S)-1-Pyrroline-5-carboxylate => L-Proline. L-Proline + NAD+ <=> (S)-1-Pyrroline-5-carboxylate + NADH + H+ (R01248, EC 1.5.1.2). Catalysed by pyrroline-5-carboxylate reductase: Sbal223_1337.
  O-Phospho-L-serine => L-Cysteine. O-Phospho-L-serine + Hydrogen sulfide <=> L-Cysteine + Orthophosphate (R07274, EC 2.5.1.47). Catalysed by cysteine synthase: Sbal223_1699, Sbal223_2267.
  L-Phenylalanine => L-Tyrosine. Tetrahydrobiopterin + L-Phenylalanine + Oxygen <=> Dihydrobiopterin + L-Tyrosine + H2O (R01795, EC 1.14.16.1). Catalysed by phenylalanine-4-hydroxylase: Sbal223_2868.
  O-Acetyl-L-serine => S-Sulfo-L-cysteine. O-Acetyl-L-serine + Thiosulfate <=> S-Sulfo-L-cysteine + Acetate (R03132, EC 2.5.1.144). Catalysed by S-sulfo-L-cysteine synthase (O-acetyl-L-serine-dependent): Sbal223_3291.
  L-Histidinol => L-Histidine. L-Histidinol + 2 NAD+ + H2O <=> L-Histidine + 2 NADH + 2 H+ (R01158, EC 1.1.1.23). Catalysed by histidinol dehydrogenase: Sbal223_1932.
  L-Leucine <=> 4-Methyl-2-oxopentanoate. L-Leucine + 2-Oxoglutarate <=> 4-Methyl-2-oxopentanoate + L-Glutamate (R01090, EC 2.6.1.42). Catalysed by branched-chain amino acid aminotransferase: Sbal223_3951.

The pathway described above: Biosynthesis of amino acids - Shewanella baltica OS223
KEGG pathway sbp01230
Class: Pathway map

Modules complete in this genome:
  Valine/isoleucine biosynthesis, pyruvate => valine / 2-oxobutanoate => isoleucine (M00019)
  Serine biosynthesis, glycerate-3P => serine (M00020)
  Cysteine biosynthesis, serine => cysteine (M00021)
  Shikimate pathway, phosphoenolpyruvate + erythrose-4P => chorismate (M00022)
  Tryptophan biosynthesis, chorismate => tryptophan (M00023)
  Phenylalanine biosynthesis, chorismate => phenylpyruvate => phenylalanine (M00024)
  Tyrosine biosynthesis, chorismate => HPP => tyrosine (M00025)
  Histidine biosynthesis, PRPP => histidine (M00026)
  Citrate cycle, first carbon oxidation, oxaloacetate => 2-oxoglutarate (M00010)
  Glycolysis, core module involving three-carbon compounds (M00002)
  PRPP biosynthesis, ribose-5P => PRPP (M00005)
  Pentose phosphate pathway, non-oxidative phase, fructose-6P => ribose-5P (M00007)
  Proline biosynthesis, glutamate => proline (M00015)
  Lysine biosynthesis, succinyl-DAP pathway, aspartate => lysine (M00016)
  Methionine biosynthesis, aspartate => homoserine => methionine (M00017)
  Threonine biosynthesis, aspartate => homoserine => threonine (M00018)
  Isoleucine biosynthesis, threonine => 2-oxobutanoate => isoleucine (M00570)
  Leucine biosynthesis, 2-oxoisovalerate => 2-oxoisocaproate (M00432)
  Arginine biosynthesis, ornithine => arginine (M00844)
